SGB_006 (petemeng/metagenomics-best-practices): Reactions with no subsystem (part 2 of 2)
Organism: an organism or community that the file does not name
302 reactions and 138 genes.

136. 4-Aminobutyrate transport via ABC system (rxn13794_c0)
   H2O [cytosol] + ATP [cytosol] + GABA [extracellular space] → Phosphate [cytosol] + H+ [cytosol] + ADP [cytosol] + GABA [cytosol]
   Genes: SGB_006__k141_14579_5 or SGB_006__k141_56381_8

137. Proline-specific permease (rxn05564_c0)
   H+ [extracellular space] + GABA [extracellular space] ⇌ H+ [cytosol] + GABA [cytosol]

138. D-mannose transport via ABC system (rxn13849_c0)
   H2O [cytosol] + ATP [cytosol] + D-Mannose [extracellular space] → Phosphate [cytosol] + H+ [cytosol] + ADP [cytosol] + D-Mannose [cytosol]
   Genes: SGB_006__k141_47639_6

139. Deoxycholate transporter (rxn43262_c0)
   H+ [cytosol] + Deoxycholate [cytosol] ⇌ H+ [extracellular space] + Deoxycholate [extracellular space]
   Genes: SGB_006__k141_2078_4 or SGB_006__k141_38739_1 or SGB_006__k141_45062_10 or SGB_006__k141_53783_1 or SGB_006__k141_57882_2

140. H2Ot5 (rxn05319_c0)
   H2O [extracellular space] ⇌ H2O [cytosol]

141. CO2 transporter via diffusion (rxn05467_c0)
   CO2 [extracellular space] ⇌ CO2 [cytosol]

142. O2 transport via diffusion (rxn05468_c0)
   O2 [extracellular space] ⇌ O2 [cytosol]

143. 5-Methylthio-D-ribose transport in/out via proton symport (rxn05481_c0)
   H+ [extracellular space] + 5-Methylthio-D-ribose [extracellular space] ⇌ H+ [cytosol] + 5-Methylthio-D-ribose [cytosol]

144. propionate transp or t in via proton symp or t (rxn05634_c0), EC 2.A.20.-.-
   H+ [extracellular space] + Propionate [extracellular space] ⇌ H+ [cytosol] + Propionate [cytosol]

145. Urea transport via facilitate diffusion (rxn05667_c0)
   Urea [extracellular space] ⇌ Urea [cytosol]

146. (R)-Propane-1,2-diol transport via diffusion (extracellular to periplasm) (rxn07919_c0)
   (R)-1,2-Propanediol [cytosol] ⇌ (R)-1,2-Propanediol [extracellular space]

147. (S)-Propane-1,2-diol transport via diffusion (extracellular to periplasm) (rxn07921_c0)
   1,2-Propanediol [cytosol] ⇌ 1,2-Propanediol [extracellular space]

148. acetaldehyde transport via diffusion (extracellular to periplasm) (rxn08032_c0)
   Acetaldehyde [cytosol] ⇌ Acetaldehyde [extracellular space]

149. Cyanide transport via diffusion (extracellular to periplasm) (rxn08276_c0)
   HCN [cytosol] ⇌ HCN [extracellular space]

150. Dimethyl sulfoxide transport via diffusion (extracellular to periplasm) (rxn08358_c0)
   DMSO [cytosol] ⇌ DMSO [extracellular space]

151. Dimethyl sulfide transport via diffusion (extracellular to periplasm) (rxn08359_c0)
   Methyl sulfide [cytosol] ⇌ Methyl sulfide [extracellular space]

152. ethanol transport via diffusion (extracellular to periplasm) (rxn08428_c0)
   Ethanol [cytosol] ⇌ Ethanol [extracellular space]

153. hydrogen peroxide transport via diffusion (external) (rxn08685_c0)
   H2O2 [cytosol] ⇌ H2O2 [extracellular space]

154. h2s transport (periplasm) (rxn08689_c0)
   H+ [cytosol] + H2S [cytosol] ⇌ H+ [extracellular space] + H2S [extracellular space]

155. hydrogen transport via diffusion (extracellular to periplasm) (rxn08691_c0)
   H2 [cytosol] ⇌ H2 [extracellular space]

156. Indole transport via diffusion (extracellular to periplasm) (rxn08751_c0)
   indol [cytosol] ⇌ indol [extracellular space]

157. molybdate transport via diffusion (extracellular to periplasm) (rxn08956_c0)
   Molybdate [cytosol] ⇌ Molybdate [extracellular space]

158. nitrious oxide transport via diffusion (extracellular to periplasm) (rxn08966_c0)
   Nitrous oxide [cytosol] ⇌ Nitrous oxide [extracellular space]

159. nitric oxide transport via diffusion (extracellular to periplasm) (rxn09008_c0)
   NO [cytosol] ⇌ NO [extracellular space]

160. propanal transport via diffusion (extracellular to periplasm) (rxn09169_c0)
   Propanal [cytosol] ⇌ Propanal [extracellular space]

161. Trimethylamine N-oxide transport via diffusion (extracellular to periplasm) (rxn09317_c0)
   (CH3)3NO [cytosol] ⇌ (CH3)3NO [extracellular space]

162. Methanethiol Transport (rxn10470_c0)
   MTTL [extracellular space] ⇌ MTTL [cytosol]

163. Methane Transport (rxn10471_c0)
   Methane [extracellular space] ⇌ Methane [cytosol]

164. CO transporter via diffusion (rxn10480_c0)
   H+ [extracellular space] + CO [cytosol] ⇌ H+ [cytosol] + CO [extracellular space]

165. Methanol diffusion (rxn10570_c0)
   Methanol [extracellular space] ⇌ Methanol [cytosol]

166. methanol:NAD+ oxidoreductase (rxn00430_c0), EC 1.1.1.244
   NAD + Methanol ⇌ H+ + NADH + Formaldehyde  (cytosol)

167. formaldehyde transport via diffusion (extracellular to periplasm) (rxn08461_c0)
   Formaldehyde [cytosol] ⇌ Formaldehyde [extracellular space]

168. Nitrogen exchange, diffusion (rxn10577_c0)
   N2 [extracellular space] ⇌ N2 [cytosol]

169. Ex16 (rxn31154_c0)
   hn [extracellular space] ⇌ hn [cytosol]

170. TrnRxn_cpd03662 (rxn39175_c0)
   n-Butanol [cytosol] ⇌ n-Butanol [extracellular space]

171. Acetone diffusion (rxn90022_c0)
   Acetone [cytosol] ⇌ Acetone [extracellular space]

172. rxn90023_c0
   1,3-Propanediol [cytosol] ⇌ 1,3-Propanediol [extracellular space]

173. skatole diffusion (rxn90147_c0)
   Skatole [extracellular space] ⇌ Skatole [cytosol]

174. porphobilinogen:(4-[2-carboxyethyl]-3-[carboxymethyl]pyrrol-2-yl)methyltransferase (hydrolysing) (rxn00060_c0), EC 2.5.1.61, 4.3.1.8
   H2O + 4 Porphobilinogen → 4 NH3 + Hydroxymethylbilane  (cytosol)

175. Hydroxymethylbilane hydro-lyase(cyclizing) (rxn02264_c0), EC 4.2.1.75
   Hydroxymethylbilane ⇌ H2O + UroporphyrinogenIII  (cytosol)

176. S-Adenosyl-L-methionine:uroporphyrin-III C-methyltransferase (rxn02287_c0), EC 2.1.1.107
   2 S-Adenosyl-L-methionine + UroporphyrinogenIII ⇌ H+ + 2 S-Adenosyl-homocysteine + Precorrin 2  (cytosol)

177. sirohydrochlorin dehydrogenase (NAD) (rxn10621_c0)
   NAD + Precorrin 2 ⇌ 2 H+ + NADH + sirohydrochlorin 2  (cytosol)

178. 6-Phospho-D-glucono-1,5-lactone lactonohydrolase (rxn01476_c0), EC 3.1.1.31
   H2O + 6-phospho-D-glucono-1-5-lactone → H+ + 6-Phospho-D-gluconate  (cytosol)

179. dTTP:alpha-D-glucose-1-phosphate thymidylyltransferase (rxn01675_c0), EC 2.7.7.24
   Glucose-1-phosphate + TTP ⇌ PPi + dTDPglucose  (cytosol)

180. dTDPglucose 4,6-hydro-lyase (rxn01997_c0), EC 4.2.1.46
   dTDPglucose → H2O + dTDP-4-oxo-6-deoxy-D-glucose  (cytosol)

181. dTDP-6-deoxy-L-mannose:NADP+ 4-oxidoreductase (rxn02003_c0), EC 1.1.1.133
   NADP + dTDP-rhamnose ⇌ H+ + NADPH + dTDP-4-oxo-L-rhamnose  (cytosol)

182. (1R,6R)-6-hydroxy-2-succinylcyclohexa-2,4-diene-1-carboxylate hydrolyase (2-succinylbenzoate-forming) (rxn02832_c0), EC 4.2.1.113
   SHCHC → H2O + Succinylbenzoate  (cytosol)

183. ADP-D-glycero-D-manno-heptose 6-epimerase (rxn03511_c0), EC 5.1.3.20
   ADP-D-glycero-D-manno-heptose ⇌ ADP-L-glycero-D-manno-heptose  (cytosol)

184. heptosyltransferase I (LPS core synthesis) (rxn08710_c0), EC 2.4.-.-
   ADP-L-glycero-D-manno-heptose + kdo2-lipid a → ADP + heptosyl-kdo2-lipidA  (cytosol)

185. heptosyltransferase II (LPS core synthesis) (rxn08711_c0), EC 2.-.-.-
   ADP-L-glycero-D-manno-heptose + heptosyl-kdo2-lipidA ⇌ ADP + heptosyl-heptosyl-kdo2-lipidA  (cytosol)

186. LPS heptose kinase I (LPS core synthesis) (rxn08708_c0)
   ATP + heptosyl-heptosyl-kdo2-lipidA → H+ + ADP + phospho-heptosyl-heptosyl-kdo2-lipidA  (cytosol)

187. heptosyltransferase III (LPS core synthesis) (rxn08712_c0)
   ADP-L-glycero-D-manno-heptose + phospho-heptosyl-heptosyl-kdo2-lipidA ⇌ ADP + heptosyl-phospho-heptosyl-heptosyl-kdo2-lipidA  (cytosol)

188. LPS heptose kinase II (LPS core synthesis) (rxn08709_c0)
   ATP + heptosyl-phospho-heptosyl-heptosyl-kdo2-lipidA → H+ + ADP + phospho-heptosyl-phospho-heptosyl-heptosyl-kdo2-lipidA  (cytosol)

189. 3-deoxy-D-manno-octulosonic acid transferase III (LPS core biosynthesis) (rxn08954_c0)
   CMP-KDO + phospho-heptosyl-phospho-heptosyl-heptosyl-kdo2-lipidA → H+ + CMP + kdo-phospho-heptosyl-phospho-heptosyl-heptosyl-kdo2-lipidA  (cytosol)

190. rhamnosyltransferase I (LPS core biosynthesis) (rxn09225_c0)
   4 H+ + dTDP-rhamnose + kdo-phospho-heptosyl-phospho-heptosyl-heptosyl-kdo2-lipidA → dTDP + inner core oligosaccharide lipid A  (cytosol)

191. glucosyltransferase I (LPS core synthesis) (rxn08618_c0)
   UDP-glucose + inner core oligosaccharide lipid A → 4 H+ + UDP + glucosyl-inner core oligosaccharide lipid A  (cytosol)

192. galactosyltransferase I (LPS core synthesis) (rxn08583_c0)
   UDP-glucose + glucosyl-inner core oligosaccharide lipid A ⇌ UDP + galactosyl-glucosyl-inner core oligosaccharide lipid A  (cytosol)

193. glucosyltransferase II (LPS core synthesis) (rxn08619_c0)
   UDP-glucose + galactosyl-glucosyl-inner core oligosaccharide lipid A ⇌ UDP + glucosyl-galactosyl-glucosyl-inner core oligosaccharide lipid A  (cytosol)

194. glucosyltransferase III (LPS core synthesis) (rxn08620_c0)
   UDP-glucose + glucosyl-galactosyl-glucosyl-inner core oligosaccharide lipid A ⇌ UDP + glucosyl-glucosyl-galactosyl-glucosyl-inner core oligosaccharide lipid A  (cytosol)

195. heptosyltransferase IV (LPS core synthesis) (rxn08713_c0)
   ADP-L-glycero-D-manno-heptose + glucosyl-glucosyl-galactosyl-glucosyl-inner core oligosaccharide lipid A ⇌ ADP + core oligosaccharide lipid A  (cytosol)

196. Adenosyl cobinamide kinase (rxn03536_c0), EC 2.7.1.156
   ATP + Adenosyl cobinamide → H+ + ADP + Adenosyl cobinamide phosphate  (cytosol)

197. Adenosyl cobinamide phosphate guanyltransferase (rxn03537_c0), EC 2.7.7.62
   GTP + Adenosyl cobinamide phosphate ⇌ PPi + Adenosylcobinamide-GDP  (cytosol)

198. Acetyl-CoA:D-glucosamine-1-phosphate N-acetyltransferase (rxn03638_c0), EC 2.3.1.157
   Acetyl-CoA + D-Glucosamine1-phosphate → H+ + CoA + N-Acetyl-D-glucosamine1-phosphate  (cytosol)

199. acetyl-phosphate:sulfite S-acetyltransferase (acyl-phosphate hydrolysing, 2-oxoethyl-forming) (rxn03923_c0), EC 2.3.3.15
   Phosphate + Sulfoacetaldehyde → Acetylphosphate + Sulfite  (cytosol)

200. ABC-type manganese permease complex (rxn05149_c0), EC 3.6.3.35, 3.A.1.15.-, 7.2.2.c
   H2O [cytosol] + ATP [cytosol] + Mn2+ [extracellular space] → Phosphate [cytosol] + H+ [cytosol] + ADP [cytosol] + Mn2+ [cytosol]

201. Riboflavin permease (rxn05224_c0)
   Riboflavin [extracellular space] ⇌ Riboflavin [cytosol]

202. b-ketoacyl synthetase (Iso-C17:0) (rxn05275_c0)
   17 H+ + 12 NADPH + 6 Malonyl-CoA + Isovaleryl-CoA → 5 H2O + 6 CO2 + 12 NADP + 7 CoA + fa11  (cytosol)

203. b-ketoacyl synthetase (Anteiso-C17:0) (rxn05276_c0)
   17 H+ + 12 NADPH + 6 Malonyl-CoA + 2-Methylbutyryl-CoA → 5 H2O + 6 CO2 + 12 NADP + 7 CoA + fa12  (cytosol)

204. Trimetaphosphate transport in via proton symport (rxn05722_c0)
   H+ [extracellular space] + Thiamine phosphate [extracellular space] ⇌ H+ [cytosol] + Thiamine phosphate [cytosol]

205. Endotoxin Synthesis (myristoyl transferase) (rxn06848_c0), EC 2.3.1.243
   Myristoyl-ACP + Lauroyl-KDO2-lipid IV(A) → ACP + kdo2-lipid a  (cytosol)

206. Chloride/proton antiport (rxn08233_c0)
   H+ [cytosol] + 2 Cl- [extracellular space] ⇌ H+ [extracellular space] + 2 Cl- [cytosol]

207. 1,4-dihydroxy-2-naphthoate octaprenyltransferase (rxn08333_c0), EC 2.5.1.74
   1-4-Dihydroxy-2-naphthoate + Farnesylfarnesylgeraniol → PPi + CO2 + 2-Demethylmenaquinol 8  (cytosol)

208. lauroyl-CoA hydrolase (rxn08440_c0), EC 3.1.2.2
   H2O + Lauroyl-CoA → H+ + CoA + ddca  (cytosol)

209. Fatty acid (dodecanoate) transport via facilitated irreversible diffusion (extracellular to periplasm) (rxn08318_c0)
   ddca [cytosol] ⇌ ddca [extracellular space]

210. phosphatidylglycerol phosphate phosphatase (n-C18:0) (rxn09106_c0), EC 3.1.3.27
   H2O + Phosphatidylglycerophosphate dioctadecanoyl → Phosphate + H+ + Phosphatidylglycerol dioctadecanoyl  (cytosol)

211. stearoyl-cardiolipin synthase (rxn10336_c0)
   2 Phosphatidylglycerol dioctadecanoyl ⇌ Glycerol + Stearoylcardiolipin (B. subtilis)  (cytosol)

212. isoheptadecanoyl-cardiolipin synthase (rxn10337_c0)
   2 Diisoheptadecanoylphosphatidylglycerol ⇌ Glycerol + Isoheptadecanoylcardiolipin (B. subtilis)  (cytosol)

213. anteisoheptadecanoyl-cardiolipin synthase (rxn10338_c0)
   2 Dianteisoheptadecanoylphosphatidylglycerol ⇌ Glycerol + Anteisoheptadecanoylcardiolipin (B. subtilis)  (cytosol)

214. isoheptadecanoyl-Phosphatidylglycerophosphate phosphohydrolase (rxn10265_c0), EC 3.1.3.27
   H2O + Diisoheptadecanoylphosphatidylglycerophosphate → Phosphate + H+ + Diisoheptadecanoylphosphatidylglycerol  (cytosol)

215. anteisoheptadecanoyl-Phosphatidylglycerophosphate phosphohydrolase (rxn10266_c0), EC 3.1.3.27
   H2O + Dianteisoheptadecanoylphosphatidylglycerophosphate → Phosphate + H+ + Dianteisoheptadecanoylphosphatidylglycerol  (cytosol)

216. Ala-His transport via proton symport (rxn12594_c0)
   2 H+ [extracellular space] + Ala-His [extracellular space] ⇌ 2 H+ [cytosol] + Ala-His [cytosol]

217. D-fructose-6-phosphate D-erythrose-4-phosphate-lyase (adding phosphate, acetyl-phosphate-forming) (rxn15060_c0), EC 4.1.2.22
   Phosphate + 6-O-phosphonato-beta-D-fructofuranose → H2O + Acetylphosphate + D-Erythrose4-phosphate  (cytosol)

218. D-Fructose 1,6-bisphosphate phosphohydrolase (rxn01491_c0), EC 3.1.3.68
   H2O + D-fructose-1,6-bisphosphate → Phosphate + D-fructose-1-phosphate  (cytosol)

219. Xanthine ion-coupled transport (rxn05202_c0), EC 2.A.40.-.-
   H+ [extracellular space] + XAN [extracellular space] ⇌ H+ [cytosol] + XAN [cytosol]

220. 3-hydroxy-2-methylbutyryl-CoA-dehydrogenase (rxn13419_c0), EC 1.1.1.178
   NAD + 3-Hydroxy-2-methyl-butyryl-CoA ⇌ 2 H+ + NADH + 2-Methylacetoacetyl-CoA  (cytosol)

221. O-phospho-L-serine phosphohydrolase (rxn00420_c0), EC 3.1.3.3
   H2O + phosphoserine → Phosphate + L-Serine  (cytosol)

222. Xylitol:NAD+ 2-oxidoreductase (D-xylulose-forming) (rxn01385_c0), EC 1.1.1.9
   NAD + Xylitol ⇌ H+ + NADH + D-Lyxulose  (cytosol)

223. ATP:D-xylulose 5-phosphotransferase (rxn01199_c0), EC 2.7.1.17
   ATP + D-Lyxulose → H+ + ADP + D-Xylulose5-phosphate  (cytosol)

224. Phospholipase A2 (phosphatidylethanolamine, n-C12:0) (periplasm) (rxn09151_c0), EC 3.1.1.4
   H2O + phosphatidylethanolamine didodecanoyl → H+ + ddca + 1-Acyl-sn-glycero-3-phosphoethanolamine dodecanoyl  (cytosol)

225. Lactose galactohydrolase (rxn15136_c0), EC 3.2.1.108
   H2O + beta-Lactose → beta-D-Glucose + beta D-Galactose  (cytosol)

226. beta-D-Glucose:NADP+ 1-oxoreductase (rxn01109_c0), EC 1.1.1.119, 1.1.1.360
   beta-D-Glucose + NADP ⇌ H+ + NADPH + Gluconolactone  (cytosol)

227. gluconolactonase (rxn12197_c0), EC 3.1.1.17
   H2O [cytosol] + Gluconolactone [cytosol] → GLCN [cytosol] + H+ [extracellular space]

228. melibiose transport in via symport (rxn05612_c0)
   H+ [extracellular space] + Melibiose [extracellular space] ⇌ H+ [cytosol] + Melibiose [cytosol]

229. formate transport in via proton symport (rxn05559_c0)
   H+ [extracellular space] + Formate [extracellular space] ⇌ H+ [cytosol] + Formate [cytosol]

230. Plasmenylcholine 2-acylhydrolase (rxn06312_c0), EC 3.1.1.4
   H2O + Plasmenylcholine ⇌ H+ + Alkanate + 1-Alkenylglycerophosphocholine  (cytosol)

231. AMP,sulfite:thioredoxin-disulfide oxidoreductase(adenosine-5'-phosphosulfate-forming) (rxn05256_c0), EC 1.8.4.10
   APS + trdrd → H+ + AMP + Sulfite + trdox  (cytosol)

232. NAD transport, nuclear through pores (rxn13361_c0)
   NAD [extracellular space] ⇌ NAD [cytosol]

233. Transport of a-ketoglutarate, extracellular (rxn05493_c0), EC 2.A.1.6.-
   2 H+ [extracellular space] + 2-Oxoglutarate [extracellular space] ⇌ 2 H+ [cytosol] + 2-Oxoglutarate [cytosol]

234. glycolate transport via sodium symport (periplasm) (rxn08652_c0)
   Na+ [extracellular space] + Glycolate [extracellular space] ⇌ Glycolate [cytosol] + Na+ [cytosol]

235. D-Fructose-1,6-bisphosphate 1-phosphohydrolase (rxn00549_c0), EC 3.1.3.11
   H2O + D-fructose-1,6-bisphosphate → Phosphate + D-fructose-6-phosphate  (cytosol)

236. 4-Hydroxybenzoate transport via proton symport (rxn12549_c0)
   H+ [extracellular space] + 4-Hydroxybenzoate [extracellular space] ⇌ H+ [cytosol] + 4-Hydroxybenzoate [cytosol]

237. Na+/myo-inositol symporter (periplasm) (rxn08752_c0)
   Na+ [extracellular space] + L-Inositol [extracellular space] ⇌ L-Inositol [cytosol] + Na+ [cytosol]

238. N-acetylneuraminate proton symport (rxn05487_c0)
   H+ [extracellular space] + Neu5Ac [extracellular space] ⇌ H+ [cytosol] + Neu5Ac [cytosol]

239. Heme transport via ABC system (rxn05148_c0)
   H2O [cytosol] + ATP [cytosol] + Heme [extracellular space] → Phosphate [cytosol] + H+ [cytosol] + ADP [cytosol] + Heme [cytosol]
   Genes: SGB_006__k141_55194_4

240. heme-transporting ATPase (rxn09115_c0), EC 3.6.3.41
   H2O [cytosol] + ATP [cytosol] + Heme [cytosol] → Phosphate [cytosol] + H+ [cytosol] + ADP [cytosol] + Heme [extracellular space]
   Genes: SGB_006__k141_55194_4

241. zinc transport via ABC system (rxn05150_c0), EC 3.A.1.15.-, 7.2.2.s
   H2O [cytosol] + ATP [cytosol] + Zn2+ [extracellular space] → Phosphate [cytosol] + H+ [cytosol] + ADP [cytosol] + Zn2+ [cytosol]
   Genes: SGB_006__k141_50935_6 or SGB_006__k141_6184_4 or SGB_006__k141_8235_1

242. Zn2+-exporting ATPase (rxn09388_c0), EC 3.6.3.5, 7.2.2.j
   H2O [cytosol] + ATP [cytosol] + Zn2+ [cytosol] → Phosphate [cytosol] + H+ [cytosol] + ADP [cytosol] + Zn2+ [extracellular space]
   Genes: SGB_006__k141_50935_6 or SGB_006__k141_6184_4 or SGB_006__k141_8235_1

243. zinc (Zn+2) transport out via proton antiport (periplasm) (rxn09389_c0)
   Zn2+ [cytosol] + 2 H+ [extracellular space] ⇌ 2 H+ [cytosol] + Zn2+ [extracellular space]
   Genes: SGB_006__k141_15034_3 or SGB_006__k141_20815_1 or SGB_006__k141_38739_1 or SGB_006__k141_45062_10 or SGB_006__k141_9172_8

244. putrescine transport via ABC system (rxn05163_c0), EC 3.6.3.31
   H2O [cytosol] + ATP [cytosol] + Putrescine [extracellular space] → Phosphate [cytosol] + H+ [cytosol] + ADP [cytosol] + Putrescine [cytosol]
   Genes: SGB_006__k141_14579_5 or SGB_006__k141_47639_6 or SGB_006__k141_56381_8

245. putrescine transport in via proton antiport, irreversible (rxn13392_c0)
   Putrescine [cytosol] + H+ [extracellular space] → H+ [cytosol] + Putrescine [extracellular space]
   Genes: SGB_006__k141_19397_4 or SGB_006__k141_8775_2

246. Transport of putrescine, extracellular (rxn05687_c0)
   Putrescine [extracellular space] + H+ [extracellular space] → H+ [cytosol] + Putrescine [cytosol]
   Genes: SGB_006__k141_19397_4 or SGB_006__k141_8775_2

247. ATP phosphohydrolase (polar-amino-acid-importing) (rxn05164_c0), EC 3.6.3.21
   H2O [cytosol] + ATP [cytosol] + L-Histidine [extracellular space] → Phosphate [cytosol] + H+ [cytosol] + ADP [cytosol] + L-Histidine [cytosol]
   Genes: SGB_006__k141_51118_1 or SGB_006__k141_51118_2

248. HISt2 (rxn05299_c0)
   L-Histidine [extracellular space] + H+ [extracellular space] ⇌ H+ [cytosol] + L-Histidine [cytosol]
   Genes: SGB_006__k141_32550_12 or SGB_006__k141_52763_2

249. L-histidine transport in via proton antiport (vacuolar) (rxn13314_c0)
   L-Histidine [cytosol] + H+ [extracellular space] → H+ [cytosol] + L-Histidine [extracellular space]
   Genes: SGB_006__k141_32550_12 or SGB_006__k141_52763_2

250. Cobalt-ABC transport (rxn05166_c0)
   H2O [cytosol] + ATP [cytosol] + Co2+ [extracellular space] → Phosphate [cytosol] + H+ [cytosol] + ADP [cytosol] + Co2+ [cytosol]
   Genes: SGB_006__k141_10134_7 or SGB_006__k141_30010_6 or SGB_006__k141_6184_4 or SGB_006__k141_653_2 or SGB_006__k141_8235_1

251. Cobalt (Co+2) ABC transporter (periplasm) (rxn08239_c0)
   H2O [cytosol] + ATP [cytosol] + Co2+ [cytosol] → Phosphate [cytosol] + H+ [cytosol] + ADP [cytosol] + Co2+ [extracellular space]
   Genes: SGB_006__k141_10134_7 or SGB_006__k141_30010_6 or SGB_006__k141_6184_4 or SGB_006__k141_653_2 or SGB_006__k141_8235_1

252. cobalt (Co+2) transport out via proton antiport (periplasm) (rxn08240_c0)
   Co2+ [cytosol] + 2 H+ [extracellular space] ⇌ 2 H+ [cytosol] + Co2+ [extracellular space]
   Genes: SGB_006__k141_15034_3 or SGB_006__k141_34757_1 or SGB_006__k141_38739_1 or SGB_006__k141_9172_8

253. L-arabinose transport via ABC system (rxn05173_c0)
   H2O [cytosol] + ATP [cytosol] + L-Arabinose [extracellular space] → Phosphate [cytosol] + H+ [cytosol] + ADP [cytosol] + L-Arabinose [cytosol]
   Genes: SGB_006__k141_57745_2 or SGB_006__k141_57745_3

254. L-arabinose transport via proton symport (rxn05500_c0)
   L-Arabinose [extracellular space] + H+ [extracellular space] ⇌ H+ [cytosol] + L-Arabinose [cytosol]
   Genes: SGB_006__k141_31911_2

255. L-arabinose transport via proton antiport (periplasm) (rxn08141_c0)
   L-Arabinose [cytosol] + H+ [extracellular space] → H+ [cytosol] + L-Arabinose [extracellular space]
   Genes: SGB_006__k141_31911_2

256. nickel transport via ABC system (rxn05174_c0), EC 3.6.3.24, 7.2.2.i
   H2O [cytosol] + ATP [cytosol] + Ni2+ [extracellular space] → Phosphate [cytosol] + H+ [cytosol] + ADP [cytosol] + Ni2+ [cytosol]
   Genes: SGB_006__k141_10134_7 or SGB_006__k141_30010_6 or SGB_006__k141_653_2 or SGB_006__k141_8235_1

257. Nickle (Ni+2) ABC transporter (periplasm) (rxn08989_c0)
   H2O [cytosol] + ATP [cytosol] + Ni2+ [cytosol] → Phosphate [cytosol] + H+ [cytosol] + ADP [cytosol] + Ni2+ [extracellular space]
   Genes: SGB_006__k141_10134_7 or SGB_006__k141_30010_6 or SGB_006__k141_653_2 or SGB_006__k141_8235_1

258. nickle (Ni+2) transport out via proton antiport (periplasm) (rxn08990_c0)
   Ni2+ [cytosol] + 2 H+ [extracellular space] ⇌ 2 H+ [cytosol] + Ni2+ [extracellular space]
   Genes: SGB_006__k141_15034_3 or SGB_006__k141_38739_1 or SGB_006__k141_9172_8

259. Na+ Glutamine symporter (rxn05216_c0)
   Na+ [extracellular space] + L-Glutamine [extracellular space] ⇌ L-Glutamine [cytosol] + Na+ [cytosol]
   Genes: SGB_006__k141_396_2 or SGB_006__k141_41879_4 or SGB_006__k141_49315_3 or SGB_006__k141_56398_2

260. L-glutamine reversible transport via proton symport (rxn09678_c0)
   H+ [extracellular space] + L-Glutamine [extracellular space] ⇌ H+ [cytosol] + L-Glutamine [cytosol]
   Genes: SGB_006__k141_396_2 or SGB_006__k141_41879_4 or SGB_006__k141_49315_3 or SGB_006__k141_56398_2

261. L-glutamine transport in via proton antiport (vacuolar) (rxn13301_c0)
   L-Glutamine [cytosol] + H+ [extracellular space] → H+ [cytosol] + L-Glutamine [extracellular space]
   Genes: SGB_006__k141_396_2 or SGB_006__k141_41879_4 or SGB_006__k141_49315_3 or SGB_006__k141_56398_2

262. rxn11101 (rxn11101_c0), EC 3.6.3.21, 7.4.2.1
   H2O [cytosol] + ATP [cytosol] + L-Glutamine [extracellular space] → Phosphate [cytosol] + H+ [cytosol] + ADP [cytosol] + L-Glutamine [cytosol]
   Genes: SGB_006__k141_396_2 or SGB_006__k141_41879_4 or SGB_006__k141_49315_3 or SGB_006__k141_56398_2

263. ATP phosphohydrolase (polar-amino-acid-importing) (rxn05237_c0), EC 3.6.3.21
   H2O [cytosol] + ATP [cytosol] + L-Cysteine [extracellular space] → Phosphate [cytosol] + H+ [cytosol] + ADP [cytosol] + L-Cysteine [cytosol]
   Genes: SGB_006__k141_1189_7 or SGB_006__k141_1189_8 or SGB_006__k141_45306_3

264. L-cysteine export via ABC system (cytoplasm to periplasm) (rxn08280_c0)
   H2O [cytosol] + ATP [cytosol] + L-Cysteine [cytosol] → Phosphate [cytosol] + H+ [cytosol] + ADP [cytosol] + L-Cysteine [extracellular space]
   Genes: SGB_006__k141_1189_7 or SGB_006__k141_1189_8 or SGB_006__k141_45306_3

265. L-cysteine reversible transport via proton symport (rxn09690_c0)
   H+ [extracellular space] + L-Cysteine [extracellular space] ⇌ H+ [cytosol] + L-Cysteine [cytosol]
   Genes: SGB_006__k141_15034_3 or SGB_006__k141_38739_1 or SGB_006__k141_45062_10 or SGB_006__k141_45719_2 or SGB_006__k141_53783_1 or SGB_006__k141_57882_2 or SGB_006__k141_6897_2 or SGB_006__k141_9172_8

266. L-leucine transport in via sodium symport (rxn05240_c0)
   Na+ [extracellular space] + L-Leucine [extracellular space] ⇌ L-Leucine [cytosol] + Na+ [cytosol]
   Genes: SGB_006__k141_50202_8

267. Branched chain amino acid:H+ symporter (Leucine) (rxn05243_c0)
   H+ [extracellular space] + L-Leucine [extracellular space] ⇌ H+ [cytosol] + L-Leucine [cytosol]
   Genes: SGB_006__k141_50202_8

268. L-leucine transport in via proton antiport (vacuolar) (rxn13339_c0)
   L-Leucine [cytosol] + H+ [extracellular space] → H+ [cytosol] + L-Leucine [extracellular space]
   Genes: SGB_006__k141_50202_8

269. L-isoleucine transport in via sodium symport (rxn05241_c0)
   Na+ [extracellular space] + L-Isoleucine [extracellular space] ⇌ L-Isoleucine [cytosol] + Na+ [cytosol]
   Genes: SGB_006__k141_26644_2

270. Branched chain amino acid:H+ symporter (Isoleucine) (rxn05244_c0)
   H+ [extracellular space] + L-Isoleucine [extracellular space] ⇌ H+ [cytosol] + L-Isoleucine [cytosol]
   Genes: SGB_006__k141_26644_2

271. L-isoleucine transport in via proton antiport (vacuolar) (rxn13321_c0)
   L-Isoleucine [cytosol] + H+ [extracellular space] → H+ [cytosol] + L-Isoleucine [extracellular space]
   Genes: SGB_006__k141_26644_2

272. THRt2 (rxn05300_c0)
   H+ [extracellular space] + L-Threonine [extracellular space] ⇌ H+ [cytosol] + L-Threonine [cytosol]
   Genes: SGB_006__k141_42782_2

273. L-threonine efflux transport via proton antiport (periplasm) (rxn09304_c0)
   L-Threonine [cytosol] + H+ [extracellular space] → H+ [cytosol] + L-Threonine [extracellular space]
   Genes: SGB_006__k141_42782_2

274. L-threonine  via sodium symport (periplasm) (rxn09306_c0)
   Na+ [extracellular space] + L-Threonine [extracellular space] ⇌ L-Threonine [cytosol] + Na+ [cytosol]
   Genes: SGB_006__k141_42782_2

275. transport of l-threonine [cytosol-extraorganism](secondary antiport) (rxn12456_c0)
   L-Threonine [cytosol] + H+ [extracellular space] ⇌ H+ [cytosol] + L-Threonine [periplasm]
   Genes: SGB_006__k141_42782_2

276. Arginine symporter (rxn05303_c0)
   H+ [extracellular space] + L-Arginine [extracellular space] ⇌ H+ [cytosol] + L-Arginine [cytosol]
   Genes: SGB_006__k141_19397_4 or SGB_006__k141_52763_2

277. L-arginine transport out via proton antiport (cytoplasm to periplasm) (rxn08154_c0)
   L-Arginine [cytosol] + H+ [extracellular space] → H+ [cytosol] + L-Arginine [extracellular space]
   Genes: SGB_006__k141_19397_4 or SGB_006__k141_52763_2

278. L-lysine transport out via proton antiport reversible (rxn05305_c0)
   L-Lysine [cytosol] + H+ [extracellular space] → H+ [cytosol] + L-Lysine [extracellular space]
   Genes: SGB_006__k141_11968_5 or SGB_006__k141_12760_5 or SGB_006__k141_52763_2

279. Lysine transporter (rxn08854_c0)
   H+ [extracellular space] + L-Lysine [extracellular space] ⇌ H+ [cytosol] + L-Lysine [cytosol]
   Genes: SGB_006__k141_11968_5 or SGB_006__k141_12760_5 or SGB_006__k141_52763_2

280. L-asparagine transport in via proton symport (rxn05508_c0)
   H+ [extracellular space] + L-Asparagine [extracellular space] ⇌ H+ [cytosol] + L-Asparagine [cytosol]
   Genes: SGB_006__k141_39659_12 or SGB_006__k141_396_2 or SGB_006__k141_49315_3 or SGB_006__k141_54604_1 or SGB_006__k141_56398_2

281. L-asparagine transport in via proton antiport (vacuolar) (rxn13229_c0)
   L-Asparagine [cytosol] + H+ [extracellular space] → H+ [cytosol] + L-Asparagine [extracellular space]
   Genes: SGB_006__k141_39659_12 or SGB_006__k141_396_2 or SGB_006__k141_49315_3 or SGB_006__k141_54604_1 or SGB_006__k141_56398_2

282. calcium efflux  via ABC system (rxn05513_c0), EC 3.6.3.-, 3.6.3.8, 7.2.2.h
   H2O [cytosol] + ATP [cytosol] + Ca2+ [cytosol] → Phosphate [cytosol] + H+ [cytosol] + ADP [cytosol] + Ca2+ [extracellular space]
   Genes: SGB_006__k141_9301_1

283. calcium transport in/out via proton antiporter (rxn05514_c0), EC 2.A.19.-.-
   2 H+ [extracellular space] + Ca2+ [cytosol] ⇌ 2 H+ [cytosol] + Ca2+ [extracellular space]
   Genes: SGB_006__k141_26372_7 or SGB_006__k141_57223_3

284. calcium transport via ABC system (rxn10447_c0), EC 3.6.3.-
   H2O [cytosol] + ATP [cytosol] + Ca2+ [extracellular space] → Phosphate [cytosol] + H+ [cytosol] + ADP [cytosol] + Ca2+ [cytosol]
   Genes: SGB_006__k141_9301_1

285. calcium / sodium antiporter (1:1) (rxn08188_c0)
   3 Na+ [extracellular space] + Ca2+ [cytosol] → 3 Na+ [cytosol] + Ca2+ [extracellular space]
   Genes: SGB_006__k141_26372_7 or SGB_006__k141_57223_3

286. Cadmium-translocating P-type ATPase (rxn05516_c0), EC 3.6.3.3, 3.6.3.46, 3.A.3.-.-
   H2O [cytosol] + ATP [cytosol] + Cd2+ [cytosol] → Phosphate [cytosol] + H+ [cytosol] + ADP [cytosol] + Cd2+ [extracellular space]
   Genes: SGB_006__k141_6184_4 or SGB_006__k141_8235_1

287. cadmium (Cd+2) transport out via proton antiport (periplasm) (rxn08196_c0)
   H+ [extracellular space] + Cd2+ [cytosol] ⇌ H+ [cytosol] + Cd2+ [extracellular space]
   Genes: SGB_006__k141_15034_3 or SGB_006__k141_20815_1 or SGB_006__k141_38739_1 or SGB_006__k141_45062_10 or SGB_006__k141_9172_8

288. cadmium transport in via ABC system (rxn10453_c0)
   H2O [cytosol] + ATP [cytosol] + Cd2+ [extracellular space] → Phosphate [cytosol] + H+ [cytosol] + ADP [cytosol] + Cd2+ [cytosol]
   Genes: SGB_006__k141_6184_4 or SGB_006__k141_8235_1

289. Copper-transporting ATPase (rxn05528_c0), EC 3.6.3.-, 3.6.3.4, 3.A.3.-.-
   H2O [cytosol] + ATP [cytosol] + Cu2+ [cytosol] → Phosphate [cytosol] + H+ [cytosol] + ADP [cytosol] + Cu2+ [extracellular space]
   Genes: SGB_006__k141_6184_4 or SGB_006__k141_8235_1

290. copper transport out via proton antiport (rxn08275_c0)
   H+ [extracellular space] + Cu2+ [cytosol] ⇌ H+ [cytosol] + Cu2+ [extracellular space]
   Genes: SGB_006__k141_15034_3 or SGB_006__k141_20815_1 or SGB_006__k141_38739_1 or SGB_006__k141_45062_10 or SGB_006__k141_9172_8

291. Copper transport via ABC system (rxn10481_c0)
   H2O [cytosol] + ATP [cytosol] + Cu2+ [extracellular space] → Phosphate [cytosol] + H+ [cytosol] + ADP [cytosol] + Cu2+ [cytosol]
   Genes: SGB_006__k141_6184_4 or SGB_006__k141_8235_1

292. L-methionine transport out via proton antiport (rxn05615_c0)
   L-Methionine [cytosol] + H+ [extracellular space] → H+ [cytosol] + L-Methionine [extracellular space]
   Genes: SGB_006__k141_18415_2

293. L-methionine reversible transport via proton symport (rxn09672_c0)
   H+ [extracellular space] + L-Methionine [extracellular space] ⇌ H+ [cytosol] + L-Methionine [cytosol]
   Genes: SGB_006__k141_18415_2

294. Arginine permease (rxn05628_c0)
   H+ [extracellular space] + Ornithine [extracellular space] ⇌ H+ [cytosol] + Ornithine [cytosol]
   Genes: SGB_006__k141_52763_2

295. ornithine mitochondrial transport via proton antiport (rxn09731_c0)
   Ornithine [cytosol] + H+ [extracellular space] → H+ [cytosol] + Ornithine [extracellular space]
   Genes: SGB_006__k141_52763_2

296. Transport of succinate, extracellular (rxn05654_c0), EC 2.A.56.-.-
   2 H+ [extracellular space] + Succinate [extracellular space] ⇌ 2 H+ [cytosol] + Succinate [cytosol]
   Genes: SGB_006__k141_11260_2 or SGB_006__k141_11260_4 or SGB_006__k141_14801_3 or SGB_006__k141_16355_4 or SGB_006__k141_20083_2 or SGB_006__k141_30089_3 or SGB_006__k141_39659_12 or SGB_006__k141_54275_7 or SGB_006__k141_54604_1

297. succinate transport out via proton antiport (periplasm) (rxn09270_c0)
   Succinate [cytosol] + H+ [extracellular space] → H+ [cytosol] + Succinate [extracellular space]
   Genes: SGB_006__k141_11260_2 or SGB_006__k141_11260_4 or SGB_006__k141_14801_3 or SGB_006__k141_16355_4 or SGB_006__k141_20083_2 or SGB_006__k141_30089_3 or SGB_006__k141_39659_12 or SGB_006__k141_54275_7 or SGB_006__k141_54604_1

298. Succinate transport via ABC system (rxn10138_c0)
   H2O [cytosol] + ATP [cytosol] + Succinate [extracellular space] → Phosphate [cytosol] + H+ [cytosol] + ADP [cytosol] + Succinate [cytosol]
   Genes: SGB_006__k141_1187_10 or SGB_006__k141_39659_10 or SGB_006__k141_8502_6

299. methylene tetrahydrofolate reductase (bifurcating) (rxn90071_c0)
   2 NAD + 5-Methyltetrahydrofolate + 2 Reducedferredoxin ⇌ 2 NADH + 5-10-Methylenetetrahydrofolate + 2 Oxidizedferredoxin  (cytosol)

300. Butyryl-CoA dehydrogenase (Etf complex) (rxn90001_c0), EC 1.3.1.109
   2 NADH + Crotonyl-CoA + 2 Oxidizedferredoxin → 2 NAD + Butyryl-CoA + 2 Reducedferredoxin  (cytosol)

301. monosaccharide-transporting ATPase (rxn05160_c0), EC 3.6.3.17
   H2O [cytosol] + ATP [cytosol] + D-Ribose [extracellular space] → Phosphate [cytosol] + H+ [cytosol] + ADP [cytosol] + D-Ribose [cytosol]

302. D-ribose transport out via ABC system (rxn05644_c0), EC 3.A.1.2.-
   H2O [cytosol] + ATP [cytosol] + D-Ribose [cytosol] → Phosphate [cytosol] + H+ [cytosol] + ADP [cytosol] + D-Ribose [extracellular space]